Organism: Bos taurus
Category: Metabolic
Propagated by homology from PW017412

Summary:
A triglyceride (TG, triacylglycerol, TAG, or triacylglyceride) is an ester derived from glycerol and three fatty acids. Triglycerides are the main constituents of body fat in humans and other animals, as well as vegetable fat. They are also present in the blood to enable the bidirectional transference of adipose fat and blood glucose from the liver, and are a major component of human skin oils (Wikipedia). De novo biosynthesis of triglycerides is also known as the phosphatidic acid pathway, and it is mainly associated with the liver and adipose tissue. All membrane-localized enzymes are coloured dark green in the image. First, dihydroxyacetone phosphate (or glycerone phosphate) from glycolysis is used by the cytosolic enzyme glycerol-3-phosphate dehydrogenase [NAD(+)] to synthesize sn-glycerol 3-phosphate. Second, the mitochondrial outer membrane enzyme glycerol-3-phosphate acyltransferase esterifies an acyl-group to the sn-1 position of sn-glycerol 3-phosphate to form 1-acyl-sn-glycerol 3-phosphate (lysophosphatidic acid or LPA). The next three steps are localized to the endoplasmic reticulum membrane. The enzyme 1-acyl-sn-glycerol-3-phosphate acyltransferase converts LPA into phosphatidic acid (1,2-diacyl-sn-glycerol 3-phosphate) by esterifying an acyl-group to the sn-2 position of the glycerol backbone. Next, magnesium-dependent phosphatidate phosphatase catalyzes the conversion of phosphatidic acid into diacylglycerol. Last, the enzyme diacylglycerol O-acyltransferase synthesizes triacylglycerol from diacylglycerol and a fatty acyl-CoA.

Proteins:
Glycerol-3-phosphate dehydrogenase [NAD(+)], cytoplasmic (GPD1, Q5EA88); Dihydroxyacetone phosphate acyltransferase (GNPAT, A4IF87); Lipin 1 (LPIN1, E1BPE8); Diacylglycerol O-acyltransferase 1 (DGAT1, Q8MK44); 1-acyl-sn-glycerol-3-phosphate acyltransferase alpha (AGPAT1, Q95JH2)

Metabolites:
Adrenoyl-CoA; Coenzyme A; DG(14:0/20:3(5Z,8Z,11Z)/0:0); Dihydroxyacetone phosphate; Glycerol 3-phosphate; Hydrogen Ion; LPA(14:0/0:0); Meadoyl-CoA; NAD; NADH; PA(14:0/20:3(5Z,8Z,11Z)); Phosphate; TG(14:0/20:3(5Z,8Z,11Z)/22:4(7Z,10Z,13Z,16Z)); Tetradecanoyl-CoA; Water

Reactions:
1. NADH + Dihydroxyacetone phosphate + Hydrogen Ion => NAD + Glycerol 3-phosphate; enzyme: Glycerol-3-phosphate dehydrogenase [NAD(+)], cytoplasmic (GPD1)
2. Tetradecanoyl-CoA + Glycerol 3-phosphate => Coenzyme A + LPA(14:0/0:0); enzyme: Dihydroxyacetone phosphate acyltransferase (GNPAT)
3. Transport: LPA(14:0/0:0) [Mitochondrial Outer Membrane] => LPA(14:0/0:0) [Endoplasmic Reticulum Membrane]
4. LPA(14:0/0:0) + Meadoyl-CoA => Coenzyme A + PA(14:0/20:3(5Z,8Z,11Z)); enzyme: 1-acyl-sn-glycerol-3-phosphate acyltransferase alpha (AGPAT1)
5. Water + PA(14:0/20:3(5Z,8Z,11Z)) => DG(14:0/20:3(5Z,8Z,11Z)/0:0) + Phosphate; enzyme: Lipin 1 (LPIN1)
6. DG(14:0/20:3(5Z,8Z,11Z)/0:0) + Adrenoyl-CoA => Coenzyme A + TG(14:0/20:3(5Z,8Z,11Z)/22:4(7Z,10Z,13Z,16Z)); enzyme: Diacylglycerol O-acyltransferase 1 (DGAT1)

Linked pathways:
Glycolysis via Dihydroxyacetone phosphate

References:
PMID 8944226

Pathway: De Novo Triacylglycerol Biosynthesis TG(14:0/20:3(5Z,8Z,11Z)/22:4(7Z,10Z,13Z,16Z)) (SMP0072990, PW074006)